1263756.3 (emmamglass/PATHGENN): Thiamine metabolism
Organism: Mycoplasmoides pneumoniae 54089
7 reactions and 3 genes.
The model file names no subsystems; reactions are grouped by the subsystem or pathway that their identifiers have in BiGG, VMH, KEGG or MetaCyc, so a group may be only a fragment of its pathway.
Gene identifiers with a prefix, such as psuu:Psuf_007680, appear to be sequence matches in KEGG and can belong to other species.

1. Thiamin Diphosphate Phosphohydrolase (rxn31790_c), EC 3.6.1.15
   H2O + TPP <=> Phosphate + H+ + Thiamine phosphate  (cytosol)
   Genes: psuu:Psuf_007680 or mpn:MPN249

2. ATP:thiamine phosphotransferase (rxn01538_c), EC 2.7.1.89
   Thiamine phosphate + ADP => Thiamin + ATP  (cytosol)
   Genes: mict:FIU95_11690

3. Thiamin Monophosphate Phosphohydrolase (rxn01539_c), EC 3.1.3.-, 3.1.3.100, 3.1.3.2
   Phosphate + H+ + Thiamin => H2O + Thiamine phosphate  (cytosol)

4. Rxnqt-4191.D (rxn33098_c), EC 3.1.3.-, 3.1.3.100, 3.1.3.2
   H2O + Thiamine phosphate => Phosphate + H+ + Thiamin  (cytosol)
   Genes: psuu:Psuf_007680 or mpn:MPN249

5. ATP:4-amino-2-methyl-5-phosphomethylpyrimidine phosphotransferase (rxn03108_c), EC 2.7.4.7
   4-Amino-5-phosphomethyl-2-methylpyrimidine + ATP => 4-Amino-2-methyl-5-diphosphomethylpyrimidine + ADP  (cytosol)

6. 2-Methyl-4-Amino-5-Hydroxymethylpyrimidine-Diphosphate:4-Methyl-5-(2-Phosphoethyl)-Thiazole 2-Methyl-4-Aminopyridine-5-Methenyltransferase (rxn02305_c), EC 2.5.1.3
   4-Methyl-5--2-phosphoethyl-thiazole + 4-Amino-2-methyl-5-diphosphomethylpyrimidine + H+ => PPi + Thiamine phosphate  (cytosol)

7. 1-Deoxy-D-xylulose-5-phosphate pyruvate-lyase (carboxylating) (rxn03909_c), EC 2.2.1.7
   Pyruvate + H+ + Glyceraldehyde3-phosphate => 1-deoxy-D-xylulose5-phosphate + CO2  (cytosol)

Genes: mict:FIU95_11690, psuu:Psuf_007680, mpn:MPN249